One subsystem of Lactobacillus fructivorans KCTC 3543 = DSM 20203 (Tjmoutinho/Lactobacillus), a genome-scale metabolic model of Fructilactobacillus fructivorans: 4 reactions and 2 genes.
The model file names no subsystems; reactions are grouped by the subsystem or pathway that their identifiers have in BiGG, VMH, KEGG or MetaCyc, so a group may be only a fragment of its pathway.

1. rxn07875, EC 1.2.1.-, 1.2.1.86
   H2O + NAD + Geranial <-> NADH + 2 H+ + Geranic acid  (cytosol)
   Genes: 941770_._4_._peg_._1186

2. rxn07876, EC 1.2.1.-
   H2O + NAD + (R)-(+)-Citronellal <-> NADH + 2 H+ + Citronellate  (cytosol)
   Genes: 941770_._4_._peg_._1186

3. rxn07885, EC 1.2.1.-
   H2O + NAD + (S)-(-)-Citronellal <-> NADH + 2 H+ + Citronellate  (cytosol)
   Genes: 941770_._4_._peg_._1186

4. 3-hydroxy-5-methylhex-4-enoyl-CoA:NAD+ oxidoreductase, EC 1.1.1.35
   NAD + 3-Hydroxy-5-methylhex-4-enoyl-CoA <-> NADH + H+ + 5-Methyl-3-oxo-4-hexenoyl-CoA  (cytosol)
   Genes: 941770_._4_._peg_._805

Subsystem: Geraniol degradation